Xenobiotics metabolism in Enterococcus faecalis T11
Subsystem of AGORA2 Enterococcus faecalis T11, a genome-scale metabolic model of Enterococcus faecalis T11, version 2.01. It holds 33 reactions and 31 genes.

1. 5-Amino-4-imidazole carboxylate synthase (AIZLCS)
   5-Aminoimidazole + CO2 <=> 4-Amino-5-imidazolecarboxylic acid + H+  (cytosol)
   Genes: WP_002379214.1

2. alcophosphamide:NAD+ oxidoreductase (APOR)
   Aldophosphamide + H+ + NADH <=> Alcophosphamide + NAD+  (cytosol)
   Genes: EFMG_RS11900 or EFMG_RS12805 or EFMG_RS07415 or WP_002369360.1 or WP_002367445.1

3. 2-carboxybenzaldehyde dehydrogenase (CBZALDDH)
   H2O + NAD+ + o-Formylbenzoic acid <=> 2 H+ + NADH + Phthalate  (cytosol)
   Genes: EFMG_RS10085 or WP_002381968.1

4. 3-Carboxy-2-hydroxymuconate semialdehyde decarboxylase (CHMSADC)
   2-Hydroxymuconate semialdehyde + CO2 <=> 3-Carboxy-2-hydroxymuconate semialdehyde + H+  (cytosol)
   Genes: WP_002379214.1

5. cyclic-imide amidohydrolase (decyclicizing) (CIAH)
   H2O + 2,5-Pyrroledione <=> H+ + Maleamate  (cytosol)
   Genes: EFMG_RS15095 or WP_002379713.1

6. Bis(4-chlorophenyl)methane carboxylase (CLPMC)
   Bis(4-chlorophenyl)methane + CO2 <=> Bis(4-chlorophenyl)acetate + H+  (cytosol)
   Genes: WP_002379214.1

7. cis-3-Chloro-2-propene-1-ol:NAD+ oxidoreductase (CLPOR)
   cis-3-Chloro-2-propene-1-ol + NAD+ <=> cis-3-Chloroallyl aldehyde + H+ + NADH  (cytosol)
   Genes: WP_002367445.1 or WP_002369360.1 or EFMG_RS12805 or EFMG_RS11900 or EFMG_RS07415

8. Cyromazine hydrolase (CMZNH)
   Cyclopropylmelamine + H2O + H+ <=> N-Cyclopropylammeline + Ammonium  (cytosol)
   Genes: EFMG_RS14640

9. N-Cyclopropylammeline Hydrolase (CPAMLNH)
   N-Cyclopropylammeline + H2O + H+ <=> N-Cyclopropylammelide + Ammonium  (cytosol)
   Genes: EFMG_RS14640

10. N-Cyclopropylammelide Hydrolase (CPALDH)
   N-Cyclopropylammelide + H2O + H+ <=> Cyanuric acid + Cyclopropylamine  (cytosol)
   Genes: EFMG_RS14640

11. Cephalosporin-C acetylhdrolase (CSPRNAH)
   Cephalosporin C + H2O <=> Acetate + Deacetylcephalosporin C + H+  (cytosol)
   Genes: WP_002379036.1

12. Dichloromethane chloride-lyase (chloride-hydrolysing) (DCMTHCL)
   Dichloromethane + H2O <=> 2 Hydrochloric Acid + formaldehyde  (cytosol)
   Genes: EFMG_RS15525

13. formaldehyde:NAD+ oxidoreductase (mycothiol-formylating) (FALDOR)
   formaldehyde + Mycothiol + NAD+ <=> H+ + NADH + S-Formylmycothiol  (cytosol)
   Genes: WP_002381968.1 or EFMG_RS10085

14. 5-deoxy-5-fluorocytidine aminohydrolase (DOFCAH)
   5-Deoxy-5-fluorocytidine + H2O + H+ <=> 5-Deoxy-5-fluorouridine + Ammonium  (cytosol)
   Genes: EFMG_RS07795

15. N-Formimino-L-aspartate hydroxylase (FASPH)
   N-Formimino-L-aspartate <=> H2O + Imidazolone acetate  (cytosol)
   Genes: EFMG_RS08065 or EFMG_RS04020

16. N-Formimino-L-aspartate iminohydrolase (FASPIH)
   H2O + N-Formimino-L-aspartate <=> N-Formyl-L-aspartate + Ammonium  (cytosol)
   Genes: EFMG_RS04075

17. 5-fluorouridine monophosphate:diphosphate phospho-alpha-D-ribosyl-transferase (FUMNPRT)
   5-Fluorouracil + H+ + 5-Phospho-alpha-D-ribose 1-diphosphate <=> 5-Fluorouridine monophosphate + Diphosphate  (cytosol)
   Genes: EFMG_RS12610 or WP_002382407.1 or WP_002379511.1

18. (1-Hydroxycyclohexan-1-yl)acetyl-CoA cyclohexanone-lyase (HCHACHL)
   (1-Hydroxycyclohexan-1-yl)acetyl-CoA <=> Acetyl-CoA + Cyclohexanone + H+  (cytosol)
   Genes: WP_029692683.1 or WP_025187364.1

19. 2-Hydroxy-cyclohexan-1-one amidohydrolase (HCHAH)
   epsilon-Caprolactam + H2O <=> 6-Aminohexanoate  (cytosol)
   Genes: EFMG_RS04020 or EFMG_RS08065

20. 2-Hydroxyisophthalate Decarboxylase (HIPDC)
   H+ + 2-Hydroxy-1,3-benzenedicarboxylic acid <=> CO2 + Salicylic acid, o-Hydroxybenzoic acid  (cytosol)
   Genes: WP_002379214.1

21. Trichloroethanol:NAD+ Oxidoreductase (HMR_7038), EC 1.1.1.1
   Chloral Hydrate + H+ + NADH => Trichloroethanol + H2O + NAD+  (cytosol)
   Genes: WP_002367445.1 or WP_002369360.1 or EFMG_RS07415 or EFMG_RS11900 or EFMG_RS12805

22. 4-Hydroxymethylsalicylaldehyde: NAD+ Oxidoreductase (HMSALDOR)
   2-Hydroxy-4-hydroxymethyl-benzaldehyde + H2O + NAD+ <=> 4-Hydroxymethylsalicylate + 2 H+ + NADH  (cytosol)
   Genes: WP_002381968.1 or EFMG_RS10085

23. 1-Hydroxy-2-naphthaldehyde: NAD+ Oxidoreductase (HNALDOR)
   1-Hydroxy-2-naphthaldehyde + H2O + NAD+ <=> 1-Hydroxy-2-naphthoate + 2 H+ + NADH  (cytosol)
   Genes: EFMG_RS10085 or WP_002381968.1

24. 4-hydroxy-5-phenyltetrahydro-1,3-oxazin-2-one:NAD+ oxidoreductase (HPTHOOR)
   4-Hydroxy-5-phenyltetrahydro-1,3-oxazin-2-one + NAD+ <=> 5-Phenyl-1,3-oxazinane-2,4-dione + H+ + NADH  (cytosol)
   Genes: EFMG_RS11900 or EFMG_RS12805 or EFMG_RS07415 or WP_002367445.1 or WP_002369360.1

25. ATP:5-methyldeoxycytidine-5-phosphate phosphotransferase (MDOCPPT)
   ATP + Deoxy-5-methylcytidylate <=> 5-Methyldeoxycytidine diphosphate + ADP  (cytosol)
   Genes: WP_002356761.1

26. 3-Methylsalicylaldehyde: NAD+ Oxidoreductase (MSALDOR)
   H2O + 2-Hydroxy-3-methylbenzaldehyde + NAD+ <=> 3-Methylsalicylate + 2 H+ + NADH  (cytosol)
   Genes: EFMG_RS10085 or WP_002381968.1

27. 1-Naphthaldehyde: NAD+ Oxidoreductase (NPTHALDOR)
   1-Naphthaldehyde + H2O + NAD+ <=> alpha-Naphthoic acid + 2 H+ + NADH  (cytosol)
   Genes: EFMG_RS10085 or WP_002381968.1

28. 2-Naphthaldehyde: NAD+ Oxidoreductase (NPTHLTOR)
   2-Naphthaldehyde + H2O + NAD+ <=> beta-Naphthoic acid + 2 H+ + NADH  (cytosol)
   Genes: WP_002381968.1 or EFMG_RS10085

29. 2-phenyl-1,3-propanediol monocarbamate:NAD+ oxidoreductase (PPDMCOR)
   2-Phenyl-1,3-propanediol monocarbamate + NAD+ <=> 3-Carbamoyl-2-phenylpropionaldehyde + H+ + NADH  (cytosol)
   Genes: WP_002367445.1 or WP_002369360.1 or EFMG_RS07415 or EFMG_RS11900 or EFMG_RS12805

30. ATP:streptomycin 6-phosphotransferase (SMCNPT)
   ATP + Streptomycin <=> ADP + Streptomycin 6-phosphate  (cytosol)
   Genes: WP_002355594.1 or EFMG_RS06695

31. trans-3-Chloro-2-propene-1-ol:NAD+ oxidoreductase (TCLPOR)
   NAD+ + trans-3-Chloro-2-propene-1-ol <=> H+ + NADH + trans-3-Chloroallyl aldehyde  (cytosol)
   Genes: EFMG_RS07415 or EFMG_RS11900 or EFMG_RS12805 or WP_002367445.1 or WP_002369360.1

32. 6-thioinosine 5-monophosphate:NAD+ oxidoreductase (TIMNPOR)
   6-Thioinosine 5-monophosphate + H2O + NAD+ <=> 6-Thioxanthine 5-monophosphate + H+ + NADH  (cytosol)
   Genes: WP_002355966.1

33. ATP:viomycin O-phosphotransferase (VMCNPT)
   ATP + Viomycin <=> ADP + H+ + O-Phosphoviomycin  (cytosol)
   Genes: WP_002362274.1 or WP_002355572.1 or WP_002387466.1 or EFMG_RS14460 or WP_002379732.1

Genes: WP_002379214.1, EFMG_RS11900, EFMG_RS12805, EFMG_RS07415, WP_002369360.1, WP_002367445.1, EFMG_RS10085, WP_002381968.1, EFMG_RS15095, WP_002379713.1, EFMG_RS14640, WP_002379036.1, EFMG_RS15525, EFMG_RS07795, EFMG_RS08065, EFMG_RS04020, EFMG_RS04075, EFMG_RS12610, WP_002382407.1, WP_002379511.1, WP_029692683.1, WP_025187364.1, WP_002356761.1, WP_002355594.1, EFMG_RS06695, WP_002355966.1, WP_002362274.1, WP_002355572.1, WP_002387466.1, EFMG_RS14460, WP_002379732.1